A KEGG organism pathway
Organism: Chlamydia psittaci RD1 (Prokaryotes > Bacteria > Chlamydiota > Chlamydia)
Derived from the reference map by orthology, which does not show that the pathway is active here.

Reaction sequence 1 (genes listed for only part of it):
1. Phosphoenolpyruvate + D-Erythrose 4-phosphate => 2-Dehydro-3-deoxy-D-arabino-heptonate 7-phosphate. Reaction R01826. No gene is listed for this step.
2. 2-Dehydro-3-deoxy-D-arabino-heptonate 7-phosphate => 3-Dehydroquinate. 2-Dehydro-3-deoxy-D-arabino-heptonate 7-phosphate <=> 3-Dehydroquinate + Orthophosphate (R03083, EC 4.2.3.4). Catalysed by 3-dehydroquinate synthase: aroB (Cpsi_7101).
3. 3-Dehydroquinate <=> 3-Dehydroshikimate. 3-Dehydroquinate <=> 3-Dehydroshikimate + H2O (R03084, EC 4.2.1.10). Catalysed by 3-dehydroquinate dehydratase / shikimate dehydrogenase: aroE (Cpsi_7111).
4. 3-Dehydroshikimate <=> Shikimate. Shikimate + NADP+ <=> 3-Dehydroshikimate + NADPH + H+ (R02413, EC 1.1.1.25). Catalysed by 3-dehydroquinate dehydratase / shikimate dehydrogenase: aroE.
5. Shikimate => Shikimate 3-phosphate. ATP + Shikimate <=> ADP + Shikimate 3-phosphate (R02412, EC 2.7.1.71). Catalysed by shikimate kinase: aroM (Cpsi_7081).
6. Shikimate 3-phosphate <=> 5-O-(1-Carboxyvinyl)-3-phosphoshikimate. Phosphoenolpyruvate + Shikimate 3-phosphate <=> Orthophosphate + 5-O-(1-Carboxyvinyl)-3-phosphoshikimate (R03460, EC 2.5.1.19). Catalysed by 3-phosphoshikimate 1-carboxyvinyltransferase: aroA (Cpsi_7071).
7. 5-O-(1-Carboxyvinyl)-3-phosphoshikimate => Chorismate. 5-O-(1-Carboxyvinyl)-3-phosphoshikimate <=> Chorismate + Orthophosphate (R01714, EC 4.2.3.5). Catalysed by chorismate synthase: aroC (Cpsi_7091).

Further reactions:
- Phenylpyruvate <=> L-Phenylalanine. L-Phenylalanine + 2-Oxoglutarate <=> Phenylpyruvate + L-Glutamate (R00694, EC 2.6.1.1). Catalysed by aspartate aminotransferase: Cpsi_0111.
- 3-(4-Hydroxyphenyl)pyruvate <=> L-Tyrosine. L-Tyrosine + 2-Oxoglutarate <=> 3-(4-Hydroxyphenyl)pyruvate + L-Glutamate (R00734, EC 2.6.1.1). Catalysed by aspartate aminotransferase: Cpsi_0111.

Name of this pathway: Phenylalanine, tyrosine and tryptophan biosynthesis - Chlamydia psittaci RD1
KEGG pathway chr00400
Class: Metabolism > Amino acid metabolism
